superpathway of chorismate metabolism in an organism or community that the file does not name
Subsystem of Ochrobactrum_A_rhizosphaerae_MAG_02__testmultiplegenomes.RAST.fbamodel (TheMEMOLab/SalmonMicrobialGenomeAtlas_SMGA), a genome-scale metabolic model of an organism or community that the file does not name. It holds 4 reactions and 3 genes.
The model file names no subsystems; reactions are grouped by the subsystem or pathway that their identifiers have in BiGG, VMH, KEGG or MetaCyc, so a group may be only a fragment of its pathway.

1. 5 demethylubiquinone 8 methyltransferase (rxn08353_c0), EC 2.1.1.64
   S-Adenosyl-L-methionine + 2-Octaprenyl-3-methyl-5-hydroxy-6-methoxy-1,4-benzoquinol ⇌ S-Adenosyl-homocysteine + H+ + Ubiquinol-8  (cytosol_0)
   Genes: Ochrobactrum_A_rhizosphaerae_MAG_02__testmultiplegenomes.RAST.CDS.2299

2. 2-Octaprenyl-6-methoxy-benzoquinol methylase (rxn09039_c0), EC 2.1.1.201
   S-Adenosyl-L-methionine + 2-Octaprenyl-6-methoxy-1,4-benzoquinol ⇌ S-Adenosyl-homocysteine + H+ + 2-Octaprenyl3-methyl-6-methoxy- 1,4-benzoquinol  (cytosol_0)
   Genes: Ochrobactrum_A_rhizosphaerae_MAG_02__testmultiplegenomes.RAST.CDS.2355

3. GTP 7,8-8,9-dihydrolase (rxn00299_c0), EC 3.5.4.16
   H2O + GTP → Formate + H+ + 7,8-Dihydroneopterin 3'-triphosphate  (cytosol_0)
   Genes: Ochrobactrum_A_rhizosphaerae_MAG_02__testmultiplegenomes.RAST.CDS.2099

4. 1,4-dihydroxy-2-naphthoate octaprenyltransferase (rxn08333_c0), EC 2.5.1.74
   Farnesylfarnesylgeraniol + 1-4-Dihydroxy-2-naphthoate → CO2 + PPi + 2-Demethylmenaquinol 8  (cytosol_0)
   Genes: unknown gene